One subsystem of iML1515_TRBA (SchubertP/DeleteriousGenes), a genome-scale metabolic model of Escherichia coli str. K-12 substr. MG1655: 286 reactions and 92 genes (part 2 of 2).
The model file names no subsystems; reactions are grouped by the subsystem or pathway that their identifiers have in BiGG, VMH, KEGG or MetaCyc, so a group may be only a fragment of its pathway.

- CTP + H2O → CDP + H+ + Phosphate + flux forward coupling for R_NTP5 + fwd efficiency NTP5_enzyme in the cytosol. Nucleoside-triphosphatase (CTP) (EC 3.6.1.15, 3.6.1.5), encoded by rsgA.
- ADP + CDP → ATP + CMP + flux reverse coupling for R_CYTK1 + rev efficiency CYTK1_enzyme in the cytosol. Cytidylate kinase (CMP) (rev) (EC 2.7.4.14, 2.7.4.25), encoded by cmk.
- ATP + CDP → ADP + CTP + flux forward coupling for R_NDPK3 + fwd efficiency NDPK3_iso1_enzyme in the cytosol. Nucleoside-diphosphate kinase (ATP:CDP) (iso1) (EC 2.7.4.6), encoded by adk.
- CTP + H2O → CMP + H+ + Diphosphate + flux forward coupling for R_NTPP4 + fwd efficiency NTPP4_iso1_enzyme in the cytosol. Nucleoside triphosphate pyrophosphorylase (ctp) (iso1) (EC 3.6.1.65, 3.6.1.8, 3.6.1.9), encoded by nudG.
- CTP + H2O → CMP + H+ + Diphosphate + flux forward coupling for R_NTPP4 + fwd efficiency NTPP4_iso2_enzyme in the cytosol. Nucleoside triphosphate pyrophosphorylase (ctp) (iso2) (EC 3.6.1.65, 3.6.1.8, 3.6.1.9), encoded by mazG.
- CTP + 2 Flavodoxin reduced + 2 H+ → DCTP + 2 Flavodoxin semi oxidized + H2O + fwd efficiency RNTR3c2_iso1_enzyme in the cytosol. Ribonucleoside-triphosphate reductase (CTP) (flavodoxin) (iso1), encoded by fpr and nrdG and nrdD.
- CTP + 2 Flavodoxin reduced + 2 H+ → DCTP + 2 Flavodoxin semi oxidized + H2O + fwd efficiency RNTR3c2_iso2_enzyme in the cytosol. Ribonucleoside-triphosphate reductase (CTP) (flavodoxin) (iso2), encoded by nrdD.
- ADP + CTP → ATP + CDP + flux reverse coupling for R_NDPK3 + rev efficiency NDPK3_iso1_enzyme in the cytosol. Nucleoside-diphosphate kinase (ATP:CDP) (rev) (iso1) (EC 2.7.4.6), encoded by adk.
- ATP + CDP → ADP + CTP + flux forward coupling for R_NDPK3 + fwd efficiency NDPK3_iso2_enzyme in the cytosol. Nucleoside-diphosphate kinase (ATP:CDP) (iso2) (EC 2.7.4.6), encoded by ndk.
- ADP + CTP → ATP + CDP + flux reverse coupling for R_NDPK3 + rev efficiency NDPK3_iso2_enzyme in the cytosol. Nucleoside-diphosphate kinase (ATP:CDP) (rev) (iso2) (EC 2.7.4.6), encoded by ndk.
- Glutaredoxin (reduced) + UDP → DUDP + Glutaredoxin (oxidized) + H2O + fwd efficiency RNDR4b_enzyme in the cytosol. Ribonucleoside-diphosphate reductase (UDP) (glutaredoxin), encoded by nrdE and nrdF.
- ADP + Glutaredoxin (reduced) → DADP + Glutaredoxin (oxidized) + H2O + fwd efficiency RNDR1b_enzyme in the cytosol. Ribonucleoside-diphosphate reductase (ADP) (glutaredoxin), encoded by nrdE and nrdF.
- GDP + Glutaredoxin (reduced) → DGDP + Glutaredoxin (oxidized) + H2O + fwd efficiency RNDR2b_enzyme in the cytosol. Ribonucleoside-diphosphate reductase (GDP) (glutaredoxin), encoded by nrdE and nrdF.
- ADP + DGDP → ATP + DGMP + flux reverse coupling for R_DGK1 + rev efficiency DGK1_enzyme in the cytosol. Deoxyguanylate kinase (dGMP:ATP) (rev) (EC 2.7.4.12, 2.7.4.13, 2.7.4.8), encoded by gmk.
- ATP + DGMP → ADP + DGDP + flux forward coupling for R_DGK1 + fwd efficiency DGK1_enzyme in the cytosol. Deoxyguanylate kinase (dGMP:ATP) (EC 2.7.4.12, 2.7.4.13, 2.7.4.8), encoded by gmk.
- ATP + DGDP → ADP + DGTP + flux forward coupling for R_NDPK5 + fwd efficiency NDPK5_iso1_enzyme in the cytosol. Nucleoside-diphosphate kinase (ATP:dGDP) (iso1) (EC 2.7.4.6), encoded by adk.
- DGTP + H2O → Deoxyguanosine + Inorganic triphosphate + fwd efficiency NTPTP1_enzyme in the cytosol. Nucleoside triphosphate tripolyhydrolase (EC 3.1.5.1), encoded by dgt.
- DGTP + H2O → DGMP + H+ + Diphosphate + flux forward coupling for R_NTPP1 + fwd efficiency NTPP1_iso1_enzyme in the cytosol. Nucleoside triphosphate pyrophosphorylase (dgtp) (iso1) (EC 3.6.1.-, 3.6.1.19, 3.6.1.9), encoded by mutT.
- DGMP + H2O → Deoxyguanosine + Phosphate + flux forward coupling for R_NTD8 + fwd efficiency NTD8_iso1_enzyme in the cytosol. 5'-nucleotidase (dGMP) (iso1) (EC 3.1.3.5, 3.1.3.89), encoded by yfbR.
- DGMP + H2O → Deoxyguanosine + Phosphate + flux forward coupling for R_NTD8 + fwd efficiency NTD8_iso2_enzyme in the cytosol. 5'-nucleotidase (dGMP) (iso2) (EC 3.1.3.5, 3.1.3.89), encoded by yfdR.
- DGMP + H2O → Deoxyguanosine + Phosphate + flux forward coupling for R_NTD8 + fwd efficiency NTD8_iso3_enzyme in the cytosol. 5'-nucleotidase (dGMP) (iso3) (EC 3.1.3.5, 3.1.3.89), encoded by umpG.
- DGMP + H2O → Deoxyguanosine + Phosphate + flux forward coupling for R_NTD8 + fwd efficiency NTD8_iso4_enzyme in the cytosol. 5'-nucleotidase (dGMP) (iso4) (EC 3.1.3.5, 3.1.3.89), encoded by yrfG.
- DGTP + H2O → DGMP + H+ + Diphosphate + flux forward coupling for R_NTPP1 + fwd efficiency NTPP1_iso2_enzyme in the cytosol. Nucleoside triphosphate pyrophosphorylase (dgtp) (iso2) (EC 3.6.1.-, 3.6.1.19, 3.6.1.9), encoded by mazG.
- ADP + DGTP → ATP + DGDP + flux reverse coupling for R_NDPK5 + rev efficiency NDPK5_iso1_enzyme in the cytosol. Nucleoside-diphosphate kinase (ATP:dGDP) (rev) (iso1) (EC 2.7.4.6), encoded by adk.
- ATP + DGDP → ADP + DGTP + flux forward coupling for R_NDPK5 + fwd efficiency NDPK5_iso2_enzyme in the cytosol. Nucleoside-diphosphate kinase (ATP:dGDP) (iso2) (EC 2.7.4.6), encoded by ndk.
- ADP + DGTP → ATP + DGDP + flux reverse coupling for R_NDPK5 + rev efficiency NDPK5_iso2_enzyme in the cytosol. Nucleoside-diphosphate kinase (ATP:dGDP) (rev) (iso2) (EC 2.7.4.6), encoded by ndk.
- GTP → 3',5'-Cyclic GMP + Diphosphate + flux forward coupling for R_GUACYC in the cytosol. Guanylate cyclase (EC 4.6.1.1, 4.6.1.2), no gene assigned.
- 3',5'-Cyclic GMP + H2O → GMP + H+ + flux forward coupling for R_PDE4 + fwd efficiency PDE4_enzyme in the cytosol. 3',5'-cyclic-nucleotide phosphodiesterase (EC 3.1.4.17, 3.1.4.35), encoded by dosP.
- 2',3'-Cyclic UMP [periplasm] + H2O [periplasm] → 3 UMP [periplasm] + H+ [periplasm] + flux forward coupling for R_23PDE2pp [cytosol] + fwd efficiency 23PDE2pp_enzyme [cytosol]. 2',3'-cyclic-nucleotide phosphodiesterase (UMP) (periplasm) (EC 3.1.4.16), encoded by cpdB.
- 3 UMP [periplasm] + H2O [periplasm] → Phosphate [periplasm] + Uridine [periplasm] + flux forward coupling for R_3NTD2pp [cytosol] + fwd efficiency 3NTD2pp_iso1_enzyme [cytosol]. 3'-nucleotidase (UMP) (periplasm) (iso1) (EC 3.1.3.6), encoded by phoA.
- 3 UMP [periplasm] + H2O [periplasm] → Phosphate [periplasm] + Uridine [periplasm] + flux forward coupling for R_3NTD2pp [cytosol] + fwd efficiency 3NTD2pp_iso2_enzyme [cytosol]. 3'-nucleotidase (UMP) (periplasm) (iso2) (EC 3.1.3.6), encoded by cpdB.
- 2',3'-Cyclic CMP [periplasm] + H2O [periplasm] → 3 CMP [periplasm] + H+ [periplasm] + flux forward coupling for R_23PDE4pp [cytosol] + fwd efficiency 23PDE4pp_enzyme [cytosol]. 2',3'-cyclic-nucleotide phosphodiesterase (CMP) (periplasm) (EC 3.1.4.16), encoded by cpdB.
- 3 CMP [periplasm] + H2O [periplasm] → Cytidine [periplasm] + Phosphate [periplasm] + flux forward coupling for R_3NTD4pp [cytosol] + fwd efficiency 3NTD4pp_iso1_enzyme [cytosol]. 3'-nucleotidase (CMP) (periplasm) (iso1) (EC 3.1.3.6), encoded by phoA.
- 3 CMP [periplasm] + H2O [periplasm] → Cytidine [periplasm] + Phosphate [periplasm] + flux forward coupling for R_3NTD4pp [cytosol] + fwd efficiency 3NTD4pp_iso2_enzyme [cytosol]. 3'-nucleotidase (CMP) (periplasm) (iso2) (EC 3.1.3.6), encoded by cpdB.
- 2',3'-Cyclic GMP [periplasm] + H2O [periplasm] → Guanosine 3 phosphate [periplasm] + H+ [periplasm] + flux forward coupling for R_23PDE9pp [cytosol] + fwd efficiency 23PDE9pp_enzyme [cytosol]. 2',3'-cyclic-nucleotide phosphodiesterase (GMP) (periplasm) (EC 3.1.4.16), encoded by cpdB.
- Guanosine 3 phosphate [periplasm] + H2O [periplasm] → Guanosine [periplasm] + Phosphate [periplasm] + flux forward coupling for R_3NTD9pp [cytosol] + fwd efficiency 3NTD9pp_iso1_enzyme [cytosol]. 3'-nucleotidase (GMP) (periplasm) (iso1) (EC 3.1.3.6), encoded by phoA.
- Guanosine 3 phosphate [periplasm] + H2O [periplasm] → Guanosine [periplasm] + Phosphate [periplasm] + flux forward coupling for R_3NTD9pp [cytosol] + fwd efficiency 3NTD9pp_iso2_enzyme [cytosol]. 3'-nucleotidase (GMP) (periplasm) (iso2) (EC 3.1.3.6), encoded by cpdB.
- ATP + H2O + H+ → ITP + Ammonium + flux forward coupling for R_ATPHs in the cytosol. ATP amine hydrolysis (spontaneous) (EC 3.5.4.17, 3.5.4.18), no gene assigned.
- AMP + ITP → ADP + IDP + flux forward coupling for R_ADK4 + fwd efficiency ADK4_enzyme in the cytosol. Adentylate kinase (ITP), encoded by adk.
- ADP + IDP → AMP + ITP + flux reverse coupling for R_ADK4 + rev efficiency ADK4_enzyme in the cytosol. Adentylate kinase (ITP) (rev), encoded by adk.
- H2O + ITP → H+ + IMP + Diphosphate + flux forward coupling for R_NTPP9 + fwd efficiency NTPP9_enzyme in the cytosol. Nucleoside triphosphate pyrophosphorylase (itp) (EC 3.6.1.-, 3.6.1.8, 3.6.1.9), encoded by rdgB.
- H2O + ITP → H+ + IDP + Phosphate + flux forward coupling for R_NTP10 + fwd efficiency NTP10_iso1_enzyme in the cytosol. Nucleoside-triphosphatase (ITP) (iso1) (EC 3.6.1.5), encoded by rsgA.
- H2O + ITP → H+ + IDP + Phosphate + flux forward coupling for R_NTP10 + fwd efficiency NTP10_iso2_enzyme in the cytosol. Nucleoside-triphosphatase (ITP) (iso2) (EC 3.6.1.5), encoded by yjjX.
- GTP + H2O + H+ → Ammonium + XTP + flux forward coupling for R_GTPHs in the cytosol. GTP amine hydrolysis (spontaneous), no gene assigned.
- H2O + XTP → H+ + Diphosphate + Xanthosine 5'-phosphate + flux forward coupling for R_NTPP11 + fwd efficiency NTPP11_enzyme in the cytosol. Nucleoside triphosphate pyrophosphorylase (xtp) (EC 3.6.1.-, 3.6.1.66), encoded by rdgB.
- H2O + XTP → H+ + Phosphate + XDP + flux forward coupling for R_NTP12 + fwd efficiency NTP12_enzyme in the cytosol. Nucleoside-triphosphatase (XTP) (EC 3.6.1), encoded by yjjX.
- 2',3'-Cyclic AMP [periplasm] + H2O [periplasm] → 3 AMP [periplasm] + H+ [periplasm] + flux forward coupling for R_23PDE7pp [cytosol] + fwd efficiency 23PDE7pp_enzyme [cytosol]. 2',3'-cyclic-nucleotide phosphodiesterase (AMP) (periplasm) (EC 3.1.4.16), encoded by cpdB.
- 3 AMP [periplasm] + H2O [periplasm] → Adenosine [periplasm] + Phosphate [periplasm] + flux forward coupling for R_3NTD7pp [cytosol] + fwd efficiency 3NTD7pp_iso1_enzyme [cytosol]. 3'-nucleotidase (AMP) (periplasm) (iso1) (EC 3.1.3.6), encoded by phoA.
- 3 AMP [periplasm] + H2O [periplasm] → Adenosine [periplasm] + Phosphate [periplasm] + flux forward coupling for R_3NTD7pp [cytosol] + fwd efficiency 3NTD7pp_iso2_enzyme [cytosol]. 3'-nucleotidase (AMP) (periplasm) (iso2) (EC 3.1.3.6), encoded by cpdB.
- GDP + Reduced thioredoxin → DGDP + H2O + Oxidized thioredoxin + fwd efficiency RNDR2_enzyme in the cytosol. Ribonucleoside-diphosphate reductase (GDP) (EC 1.17.4.1), encoded by nrdA and nrdB.
- 5-Phosphoguanylyl(3->5)guanosine + H2O → 2 GMP + H+ + flux forward coupling for R_LDGUNPD + fwd efficiency LDGUNPD_enzyme in the cytosol. Linear diguanylate phosphodiesterase, encoded by pdeR.
- 2 ATP + H+ → P1,P4-Bis(5'-adenosyl) tetraphosphate + Diphosphate + flux forward coupling for R_AP4AS + fwd efficiency AP4AS_enzyme in the cytosol. Ap4A synthetase (EC 2.7.7), encoded by lysU.
- P1,P4-Bis(5'-adenosyl) tetraphosphate + H2O → 2 ADP + 2 H+ + flux forward coupling for R_AP4AH + fwd efficiency AP4AH_enzyme in the cytosol. Ap4A hydrolase (EC 3.6.1.41), encoded by apaH.
- H+ + Phosphoenolpyruvate + UDP → Pyruvate + UTP + flux forward coupling for R_PYK2 + fwd efficiency PYK2_enzyme in the cytosol. Pyruvate kinase(2) (EC 2.7.1.40), encoded by pykA.
- H2O + UTP → H+ + Diphosphate + UMP + flux forward coupling for R_NTPP8 + fwd efficiency NTPP8_iso1_enzyme in the cytosol. Nucleoside triphosphate pyrophosphorylase (utp) (iso1) (EC 3.6.1.8, 3.6.1.9), encoded by mazG.
- H2O + UTP → H+ + Diphosphate + UMP + flux forward coupling for R_NTPP8 + fwd efficiency NTPP8_iso2_enzyme in the cytosol. Nucleoside triphosphate pyrophosphorylase (utp) (iso2) (EC 3.6.1.8, 3.6.1.9), encoded by yhdE.
- 2 Flavodoxin reduced + 2 H+ + UTP → DUTP + 2 Flavodoxin semi oxidized + H2O + fwd efficiency RNTR4c2_iso1_enzyme in the cytosol. Ribonucleoside-triphosphate reductase (UTP) (flavodoxin) (iso1), encoded by fpr and nrdG and nrdD.
- 2 Flavodoxin reduced + 2 H+ + UTP → DUTP + 2 Flavodoxin semi oxidized + H2O + fwd efficiency RNTR4c2_iso2_enzyme in the cytosol. Ribonucleoside-triphosphate reductase (UTP) (flavodoxin) (iso2), encoded by nrdD.
- ADP + UTP → ATP + UDP + flux reverse coupling for R_NDPK2 + rev efficiency NDPK2_iso1_enzyme in the cytosol. Nucleoside-diphosphate kinase (ATP:UDP) (rev) (iso1) (EC 2.7.4.6), encoded by adk.
- ADP + UTP → ATP + UDP + flux reverse coupling for R_NDPK2 + rev efficiency NDPK2_iso2_enzyme in the cytosol. Nucleoside-diphosphate kinase (ATP:UDP) (rev) (iso2) (EC 2.7.4.6), encoded by ndk.
- GDP + H+ + Phosphoenolpyruvate → GTP + Pyruvate + flux forward coupling for R_PYK3 + fwd efficiency PYK3_enzyme in the cytosol. Pyruvate kinase(3) (EC 2.7.1.40), encoded by pykA.
- ADP + UDP → ATP + UMP + flux reverse coupling for R_UMPK + rev efficiency UMPK_enzyme in the cytosol. UMP kinase (rev) (EC 2.7.4.14, 2.7.4.22, 2.7.4.4), encoded by pyrH.
- 2 ADP → AMP + ATP + flux reverse coupling for R_ADK1 + rev efficiency ADK1_enzyme in the cytosol. Adenylate kinase (rev) (EC 2.7.4.3), encoded by adk.
- ADP + GDP → AMP + GTP + flux reverse coupling for R_ADK3 + rev efficiency ADK3_enzyme in the cytosol. Adentylate kinase (GTP) (rev) (EC 2.7.4.10, 2.7.4.4), encoded by adk.
- ADP + GDP → ATP + GMP + flux reverse coupling for R_GK1 + rev efficiency GK1_enzyme in the cytosol. Guanylate kinase (GMP:ATP) (rev) (EC 2.7.4.8), encoded by gmk.
- GDP + H2O → GMP + H+ + Phosphate + flux forward coupling for R_NDP3 + fwd efficiency NDP3_iso1_enzyme in the cytosol. Nucleoside diphosphatase  GDP  (iso1) (EC 3.6.1.42, 3.6.1.5, 3.6.1.6), encoded by nudJ.
- GDP + H2O → GMP + H+ + Phosphate + flux forward coupling for R_NDP3 + fwd efficiency NDP3_iso2_enzyme in the cytosol. Nucleoside diphosphatase  GDP  (iso2) (EC 3.6.1.42, 3.6.1.5, 3.6.1.6), encoded by yibQ.
- GTP + H2O → GMP + H+ + Diphosphate + flux forward coupling for R_NTPP2 + fwd efficiency NTPP2_iso1_enzyme in the cytosol. Nucleoside triphosphate pyrophosphorylase (gtp) (iso1) (EC 3.6.1.-, 3.6.1.8, 3.6.1.9), encoded by mutT.
- GTP + H2O → GMP + H+ + Diphosphate + flux forward coupling for R_NTPP2 + fwd efficiency NTPP2_iso2_enzyme in the cytosol. Nucleoside triphosphate pyrophosphorylase (gtp) (iso2) (EC 3.6.1.-, 3.6.1.8, 3.6.1.9), encoded by mazG.
- CMP + H2O → Cytidine + Phosphate + flux forward coupling for R_NTD4 + fwd efficiency NTD4_iso1_enzyme in the cytosol. 5'-nucleotidase (CMP) (iso1) (EC 3.1.3.5, 3.1.3.91), encoded by umpH.
- Cytidine + GTP → CMP + GDP + H+ + flux forward coupling for R_CYTDK2 + fwd efficiency CYTDK2_enzyme in the cytosol. Cytidine kinase (GTP) (EC 2.7.1.213, 2.7.1.48), encoded by udk.
- ATP + Cytidine → ADP + CMP + H+ + flux forward coupling for R_CYTDK1 + fwd efficiency CYTDK1_enzyme in the cytosol. ATP:cytidine 5'-phosphotransferase (EC 2.7.1.213, 2.7.1.48), encoded by udk.
- Cytidine + H2O + H+ → Ammonium + Uridine + flux forward coupling for R_CYTD + fwd efficiency CYTD_enzyme in the cytosol. Cytidine deaminase (EC 3.5.4.5), encoded by cdd.
- CMP + H2O → Cytidine + Phosphate + flux forward coupling for R_NTD4 + fwd efficiency NTD4_iso2_enzyme in the cytosol. 5'-nucleotidase (CMP) (iso2) (EC 3.1.3.5, 3.1.3.91), encoded by umpG.
- AMP + H2O → Adenosine + Phosphate + flux forward coupling for R_NTD7 + fwd efficiency NTD7_iso1_enzyme in the cytosol. 5'-nucleotidase (AMP) (iso1) (EC 3.1.3.5), encoded by umpH.
- AMP + H2O → Adenosine + Phosphate + flux forward coupling for R_NTD7 + fwd efficiency NTD7_iso2_enzyme in the cytosol. 5'-nucleotidase (AMP) (iso2) (EC 3.1.3.5), encoded by yfdR.
- AMP + H2O → Adenosine + Phosphate + flux forward coupling for R_NTD7 + fwd efficiency NTD7_iso3_enzyme in the cytosol. 5'-nucleotidase (AMP) (iso3) (EC 3.1.3.5), encoded by umpG.
- AMP + H2O → Adenosine + Phosphate + flux forward coupling for R_NTD7 + fwd efficiency NTD7_iso4_enzyme in the cytosol. 5'-nucleotidase (AMP) (iso4) (EC 3.1.3.5), encoded by yrfG.
- ATP + UDP → ADP + UTP + flux forward coupling for R_NDPK2 + fwd efficiency NDPK2_iso1_enzyme in the cytosol. Nucleoside-diphosphate kinase (ATP:UDP) (iso1) (EC 2.7.4.6), encoded by adk.
- ATP + UDP → ADP + UTP + flux forward coupling for R_NDPK2 + fwd efficiency NDPK2_iso2_enzyme in the cytosol. Nucleoside-diphosphate kinase (ATP:UDP) (iso2) (EC 2.7.4.6), encoded by ndk.
- ATP + GDP → ADP + GTP + flux forward coupling for R_NDPK1 + fwd efficiency NDPK1_iso1_enzyme in the cytosol. Nucleoside-diphosphate kinase (ATP:GDP) (iso1) (EC 2.7.4.6), encoded by adk.
- ATP + GDP → ADP + GTP + flux forward coupling for R_NDPK1 + fwd efficiency NDPK1_iso2_enzyme in the cytosol. Nucleoside-diphosphate kinase (ATP:GDP) (iso2) (EC 2.7.4.6), encoded by ndk.
- ADPribose + H2O → AMP + 2 H+ + Alpha-D-Ribose 5-phosphate + flux forward coupling for R_ADPRDP + fwd efficiency ADPRDP_iso1_enzyme in the cytosol. ADPribose diphosphatase (iso1) (EC 3.6.1.13), encoded by nudF.
- ADPribose + H2O → AMP + 2 H+ + Alpha-D-Ribose 5-phosphate + flux forward coupling for R_ADPRDP + fwd efficiency ADPRDP_iso2_enzyme in the cytosol. ADPribose diphosphatase (iso2) (EC 3.6.1.13), encoded by nudE.
- ATP + H2O → AMP + H+ + Diphosphate + flux forward coupling for R_NTPP6 + fwd efficiency NTPP6_iso1_enzyme in the cytosol. Nucleoside triphosphate pyrophosphorylase (atp) (iso1) (EC 3.6.1.8, 3.6.1.9), encoded by ycaO.
- ATP + H2O → AMP + H+ + Diphosphate + flux forward coupling for R_NTPP6 + fwd efficiency NTPP6_iso2_enzyme in the cytosol. Nucleoside triphosphate pyrophosphorylase (atp) (iso2) (EC 3.6.1.8, 3.6.1.9), encoded by mazG.
- GTP + H2O → GDP + H+ + Phosphate + flux forward coupling for R_NTP3 + fwd efficiency NTP3_iso1_enzyme in the cytosol. Nucleoside-triphosphatase (GTP) (iso1) (EC 3.6.1.15, 3.6.1.5, 3.6.5.1, 3.6.5.2, 3.6.5.3, 3.6.5.4, 3.6.5.5, 3.6.5.6), encoded by yeiR.
- GTP + H2O → GDP + H+ + Phosphate + flux forward coupling for R_NTP3 + fwd efficiency NTP3_iso2_enzyme in the cytosol. Nucleoside-triphosphatase (GTP) (iso2) (EC 3.6.1.15, 3.6.1.5, 3.6.5.1, 3.6.5.2, 3.6.5.3, 3.6.5.4, 3.6.5.5, 3.6.5.6), encoded by hypB.
- GTP + H2O → GDP + H+ + Phosphate + flux forward coupling for R_NTP3 + fwd efficiency NTP3_iso3_enzyme in the cytosol. Nucleoside-triphosphatase (GTP) (iso3) (EC 3.6.1.15, 3.6.1.5, 3.6.5.1, 3.6.5.2, 3.6.5.3, 3.6.5.4, 3.6.5.5, 3.6.5.6), encoded by argK.
- GTP + H2O → GDP + H+ + Phosphate + flux forward coupling for R_NTP3 + fwd efficiency NTP3_iso4_enzyme in the cytosol. Nucleoside-triphosphatase (GTP) (iso4) (EC 3.6.1.15, 3.6.1.5, 3.6.5.1, 3.6.5.2, 3.6.5.3, 3.6.5.4, 3.6.5.5, 3.6.5.6), encoded by selB.
- GTP + H2O → GDP + H+ + Phosphate + flux forward coupling for R_NTP3 + fwd efficiency NTP3_iso5_enzyme in the cytosol. Nucleoside-triphosphatase (GTP) (iso5) (EC 3.6.1.15, 3.6.1.5, 3.6.5.1, 3.6.5.2, 3.6.5.3, 3.6.5.4, 3.6.5.5, 3.6.5.6), encoded by rsgA.
- GTP + H2O → GDP + H+ + Phosphate + flux forward coupling for R_NTP3 + fwd efficiency NTP3_iso6_enzyme in the cytosol. Nucleoside-triphosphatase (GTP) (iso6) (EC 3.6.1.15, 3.6.1.5, 3.6.5.1, 3.6.5.2, 3.6.5.3, 3.6.5.4, 3.6.5.5, 3.6.5.6), encoded by hflX.
- GTP + H2O → GDP + H+ + Phosphate + flux forward coupling for R_NTP3 + fwd efficiency NTP3_iso7_enzyme in the cytosol. Nucleoside-triphosphatase (GTP) (iso7) (EC 3.6.1.15, 3.6.1.5, 3.6.5.1, 3.6.5.2, 3.6.5.3, 3.6.5.4, 3.6.5.5, 3.6.5.6), encoded by yjiA.
- DGMP [periplasm] + H2O [periplasm] → Deoxyguanosine [periplasm] + Phosphate [periplasm] + flux forward coupling for R_NTD8pp [cytosol] + fwd efficiency NTD8pp_iso1_enzyme [cytosol]. 5'-nucleotidase (dGMP) (iso1) (EC 3.1.3.5, 3.1.3.89), encoded by ushA.
- DGMP [periplasm] + H2O [periplasm] → Deoxyguanosine [periplasm] + Phosphate [periplasm] + flux forward coupling for R_NTD8pp [cytosol] + fwd efficiency NTD8pp_iso2_enzyme [cytosol]. 5'-nucleotidase (dGMP) (iso2) (EC 3.1.3.5, 3.1.3.89), encoded by aphA.
- H2O [periplasm] + Xanthosine 5'-phosphate [periplasm] → Phosphate [periplasm] + Xanthosine [periplasm] + flux forward coupling for R_NTD10pp [cytosol] + fwd efficiency NTD10pp_iso1_enzyme [cytosol]. 5'-nucleotidase (XMP) (iso1) (EC 3.1.3.5), encoded by ushA.
- H2O [periplasm] + Xanthosine 5'-phosphate [periplasm] → Phosphate [periplasm] + Xanthosine [periplasm] + flux forward coupling for R_NTD10pp [cytosol] + fwd efficiency NTD10pp_iso2_enzyme [cytosol]. 5'-nucleotidase (XMP) (iso2) (EC 3.1.3.5), encoded by aphA.
- DUMP [periplasm] + H2O [periplasm] → Deoxyuridine [periplasm] + Phosphate [periplasm] + flux forward coupling for R_NTD1pp [cytosol] + fwd efficiency NTD1pp_iso1_enzyme [cytosol]. 5'-nucleotidase (dUMP) (iso1) (EC 3.1.3.5, 3.1.3.89), encoded by ushA.
- DUMP [periplasm] + H2O [periplasm] → Deoxyuridine [periplasm] + Phosphate [periplasm] + flux forward coupling for R_NTD1pp [cytosol] + fwd efficiency NTD1pp_iso2_enzyme [cytosol]. 5'-nucleotidase (dUMP) (iso2) (EC 3.1.3.5, 3.1.3.89), encoded by aphA.
- H2O [periplasm] + UMP [periplasm] → Phosphate [periplasm] + Uridine [periplasm] + flux forward coupling for R_NTD2pp [cytosol] + fwd efficiency NTD2pp_iso1_enzyme [cytosol]. 5'-nucleotidase (UMP) (iso1) (EC 3.1.3.5), encoded by phoA.
- H2O [periplasm] + UMP [periplasm] → Phosphate [periplasm] + Uridine [periplasm] + flux forward coupling for R_NTD2pp [cytosol] + fwd efficiency NTD2pp_iso2_enzyme [cytosol]. 5'-nucleotidase (UMP) (iso2) (EC 3.1.3.5), encoded by ushA.
- H2O [periplasm] + UMP [periplasm] → Phosphate [periplasm] + Uridine [periplasm] + flux forward coupling for R_NTD2pp [cytosol] + fwd efficiency NTD2pp_iso3_enzyme [cytosol]. 5'-nucleotidase (UMP) (iso3) (EC 3.1.3.5), encoded by aphA.
- DCMP [periplasm] + H2O [periplasm] → Deoxycytidine [periplasm] + Phosphate [periplasm] + flux forward coupling for R_NTD3pp [cytosol] + fwd efficiency NTD3pp_iso1_enzyme [cytosol]. 5'-nucleotidase (dCMP) (iso1) (EC 3.1.3.5, 3.1.3.89), encoded by ushA.
- DCMP [periplasm] + H2O [periplasm] → Deoxycytidine [periplasm] + Phosphate [periplasm] + flux forward coupling for R_NTD3pp [cytosol] + fwd efficiency NTD3pp_iso2_enzyme [cytosol]. 5'-nucleotidase (dCMP) (iso2) (EC 3.1.3.5, 3.1.3.89), encoded by aphA.
- CMP [periplasm] + H2O [periplasm] → Cytidine [periplasm] + Phosphate [periplasm] + flux forward coupling for R_NTD4pp [cytosol] + fwd efficiency NTD4pp_iso1_enzyme [cytosol]. 5'-nucleotidase (CMP) (iso1) (EC 3.1.3.5, 3.1.3.91), encoded by phoA.
- CMP [periplasm] + H2O [periplasm] → Cytidine [periplasm] + Phosphate [periplasm] + flux forward coupling for R_NTD4pp [cytosol] + fwd efficiency NTD4pp_iso2_enzyme [cytosol]. 5'-nucleotidase (CMP) (iso2) (EC 3.1.3.5, 3.1.3.91), encoded by ushA.
- CMP [periplasm] + H2O [periplasm] → Cytidine [periplasm] + Phosphate [periplasm] + flux forward coupling for R_NTD4pp [cytosol] + fwd efficiency NTD4pp_iso3_enzyme [cytosol]. 5'-nucleotidase (CMP) (iso3) (EC 3.1.3.5, 3.1.3.91), encoded by aphA.
- DTMP [periplasm] + H2O [periplasm] → Phosphate [periplasm] + Thymidine [periplasm] + flux forward coupling for R_NTD5pp [cytosol] + fwd efficiency NTD5pp_iso1_enzyme [cytosol]. 5'-nucleotidase (dTMP) (iso1) (EC 3.1.3.35, 3.1.3.5, 3.1.3.89), encoded by ushA.
- DTMP [periplasm] + H2O [periplasm] → Phosphate [periplasm] + Thymidine [periplasm] + flux forward coupling for R_NTD5pp [cytosol] + fwd efficiency NTD5pp_iso2_enzyme [cytosol]. 5'-nucleotidase (dTMP) (iso2) (EC 3.1.3.35, 3.1.3.5, 3.1.3.89), encoded by aphA.
- DAMP [periplasm] + H2O [periplasm] → Deoxyadenosine [periplasm] + Phosphate [periplasm] + flux forward coupling for R_NTD6pp [cytosol] + fwd efficiency NTD6pp_iso1_enzyme [cytosol]. 5'-nucleotidase (dAMP) (iso1) (EC 3.1.3.5, 3.1.3.89), encoded by ushA.
- DAMP [periplasm] + H2O [periplasm] → Deoxyadenosine [periplasm] + Phosphate [periplasm] + flux forward coupling for R_NTD6pp [cytosol] + fwd efficiency NTD6pp_iso2_enzyme [cytosol]. 5'-nucleotidase (dAMP) (iso2) (EC 3.1.3.5, 3.1.3.89), encoded by aphA.
- AMP [periplasm] + H2O [periplasm] → Adenosine [periplasm] + Phosphate [periplasm] + flux forward coupling for R_NTD7pp [cytosol] + fwd efficiency NTD7pp_iso1_enzyme [cytosol]. 5'-nucleotidase (AMP) (iso1) (EC 3.1.3.5), encoded by phoA.
- AMP [periplasm] + H2O [periplasm] → Adenosine [periplasm] + Phosphate [periplasm] + flux forward coupling for R_NTD7pp [cytosol] + fwd efficiency NTD7pp_iso2_enzyme [cytosol]. 5'-nucleotidase (AMP) (iso2) (EC 3.1.3.5), encoded by ushA.
- AMP [periplasm] + H2O [periplasm] → Adenosine [periplasm] + Phosphate [periplasm] + flux forward coupling for R_NTD7pp [cytosol] + fwd efficiency NTD7pp_iso3_enzyme [cytosol]. 5'-nucleotidase (AMP) (iso3) (EC 3.1.3.5), encoded by aphA.
- GMP [periplasm] + H2O [periplasm] → Guanosine [periplasm] + Phosphate [periplasm] + flux forward coupling for R_NTD9pp [cytosol] + fwd efficiency NTD9pp_iso1_enzyme [cytosol]. 5'-nucleotidase (GMP) (iso1) (EC 3.1.3.5), encoded by phoA.
- GMP [periplasm] + H2O [periplasm] → Guanosine [periplasm] + Phosphate [periplasm] + flux forward coupling for R_NTD9pp [cytosol] + fwd efficiency NTD9pp_iso2_enzyme [cytosol]. 5'-nucleotidase (GMP) (iso2) (EC 3.1.3.5), encoded by ushA.
- GMP [periplasm] + H2O [periplasm] → Guanosine [periplasm] + Phosphate [periplasm] + flux forward coupling for R_NTD9pp [cytosol] + fwd efficiency NTD9pp_iso3_enzyme [cytosol]. 5'-nucleotidase (GMP) (iso3) (EC 3.1.3.5), encoded by aphA.
- DIMP C10H12N4O7P [periplasm] + H2O [periplasm] → Deoxyinosine [periplasm] + Phosphate [periplasm] + flux forward coupling for R_NTD12pp [cytosol] + fwd efficiency NTD12pp_iso1_enzyme [cytosol]. 5'-nucleotidase (dIMP) (periplasm) (iso1), encoded by ushA.
- DIMP C10H12N4O7P [periplasm] + H2O [periplasm] → Deoxyinosine [periplasm] + Phosphate [periplasm] + flux forward coupling for R_NTD12pp [cytosol] + fwd efficiency NTD12pp_iso2_enzyme [cytosol]. 5'-nucleotidase (dIMP) (periplasm) (iso2), encoded by aphA.
- H2O [periplasm] + IMP [periplasm] → Inosine [periplasm] + Phosphate [periplasm] + flux forward coupling for R_NTD11pp [cytosol] + fwd efficiency NTD11pp_iso1_enzyme [cytosol]. 5'-nucleotidase (IMP) (iso1) (EC 3.1.3.5, 3.1.3.99), encoded by ushA.
- H2O [periplasm] + IMP [periplasm] → Inosine [periplasm] + Phosphate [periplasm] + flux forward coupling for R_NTD11pp [cytosol] + fwd efficiency NTD11pp_iso2_enzyme [cytosol]. 5'-nucleotidase (IMP) (iso2) (EC 3.1.3.5, 3.1.3.99), encoded by aphA.
- ATP + H2O → ADP + H+ + Phosphate + flux forward coupling for R_NTP1 + fwd efficiency NTP1_iso1_enzyme in the cytosol. Nucleoside-triphosphatase (ATP) (iso1) (EC 3.6.1.15, 3.6.1.3, 3.6.1.5, 3.6.1.8, 3.6.3.1, 3.6.3.10, 3.6.3.11, 3.6.3.12, 3.6.3.14, 3.6.3.15, 3.6.3.16, 3.6.3.17, 3.6.3.18, 3.6.3.19, 3.6.3.2, 3.6.3.20, 3.6.3.21, 3.6.3.22, 3.6.3.23, 3.6.3.24, 3.6.3.25, 3.6.3.26, 3.6.3.27, 3.6.3.28, 3.6.3.29, 3.6.3.3, 3.6.3.30, 3.6.3.31, 3.6.3.32, 3.6.3.33, 3.6.3.34, 3.6.3.35, 3.6.3.36, 3.6.3.37, 3.6.3.38, 3.6.3.39, 3.6.3.4, 3.6.3.40, 3.6.3.41, 3.6.3.42, 3.6.3.43, 3.6.3.44, 3.6.3.46, 3.6.3.47, 3.6.3.48, 3.6.3.49, 3.6.3.5, 3.6.3.50, 3.6.3.51, 3.6.3.52, 3.6.3.53, 3.6.3.54, 3.6.3.6, 3.6.3.7, 3.6.3.8, 3.6.3.9, 3.6.4.1, 3.6.4.10, 3.6.4.11, 3.6.4.12, 3.6.4.13, 3.6.4.2, 3.6.4.3, 3.6.4.4, 3.6.4.5, 3.6.4.6, 3.6.4.7, 3.6.4.8, 3.6.4.9), encoded by hscC.
- ATP + H2O → ADP + H+ + Phosphate + flux forward coupling for R_NTP1 + fwd efficiency NTP1_iso2_enzyme in the cytosol. Nucleoside-triphosphatase (ATP) (iso2) (EC 3.6.1.15, 3.6.1.3, 3.6.1.5, 3.6.1.8, 3.6.3.1, 3.6.3.10, 3.6.3.11, 3.6.3.12, 3.6.3.14, 3.6.3.15, 3.6.3.16, 3.6.3.17, 3.6.3.18, 3.6.3.19, 3.6.3.2, 3.6.3.20, 3.6.3.21, 3.6.3.22, 3.6.3.23, 3.6.3.24, 3.6.3.25, 3.6.3.26, 3.6.3.27, 3.6.3.28, 3.6.3.29, 3.6.3.3, 3.6.3.30, 3.6.3.31, 3.6.3.32, 3.6.3.33, 3.6.3.34, 3.6.3.35, 3.6.3.36, 3.6.3.37, 3.6.3.38, 3.6.3.39, 3.6.3.4, 3.6.3.40, 3.6.3.41, 3.6.3.42, 3.6.3.43, 3.6.3.44, 3.6.3.46, 3.6.3.47, 3.6.3.48, 3.6.3.49, 3.6.3.5, 3.6.3.50, 3.6.3.51, 3.6.3.52, 3.6.3.53, 3.6.3.54, 3.6.3.6, 3.6.3.7, 3.6.3.8, 3.6.3.9, 3.6.4.1, 3.6.4.10, 3.6.4.11, 3.6.4.12, 3.6.4.13, 3.6.4.2, 3.6.4.3, 3.6.4.4, 3.6.4.5, 3.6.4.6, 3.6.4.7, 3.6.4.8, 3.6.4.9), encoded by rsgA.
- 2 GTP → Cyclic diguanosine monophosphate + 2 Diphosphate + fwd efficiency DGUNC_iso1_enzyme in the cytosol. Diguanylate cyclase (iso1), encoded by dgcT.
- 2 GTP → Cyclic diguanosine monophosphate + 2 Diphosphate + fwd efficiency DGUNC_iso2_enzyme in the cytosol. Diguanylate cyclase (iso2), encoded by dgcM.
- 2 GTP → Cyclic diguanosine monophosphate + 2 Diphosphate + fwd efficiency DGUNC_iso3_enzyme in the cytosol. Diguanylate cyclase (iso3), encoded by dosC.
- 2 GTP → Cyclic diguanosine monophosphate + 2 Diphosphate + fwd efficiency DGUNC_iso4_enzyme in the cytosol. Diguanylate cyclase (iso4), encoded by dgcZ.
- 2 GTP → Cyclic diguanosine monophosphate + 2 Diphosphate + fwd efficiency DGUNC_iso5_enzyme in the cytosol. Diguanylate cyclase (iso5), encoded by dgcP.
- ATP + 2 Flavodoxin reduced + 2 H+ → DATP + 2 Flavodoxin semi oxidized + H2O + fwd efficiency RNTR1c2_iso1_enzyme in the cytosol. Ribonucleoside-triphosphate reductase (ATP) (flavodoxin) (iso1), encoded by fpr and nrdG and nrdD.
- ATP + 2 Flavodoxin reduced + 2 H+ → DATP + 2 Flavodoxin semi oxidized + H2O + fwd efficiency RNTR1c2_iso2_enzyme in the cytosol. Ribonucleoside-triphosphate reductase (ATP) (flavodoxin) (iso2), encoded by nrdD.
- 2 Flavodoxin reduced + GTP + 2 H+ → DGTP + 2 Flavodoxin semi oxidized + H2O + fwd efficiency RNTR2c2_iso1_enzyme in the cytosol. Ribonucleoside-triphosphate reductase (GTP) (flavodoxin) (iso1), encoded by fpr and nrdG and nrdD.
- 2 Flavodoxin reduced + GTP + 2 H+ → DGTP + 2 Flavodoxin semi oxidized + H2O + fwd efficiency RNTR2c2_iso2_enzyme in the cytosol. Ribonucleoside-triphosphate reductase (GTP) (flavodoxin) (iso2), encoded by nrdD.
- ADP + GTP → ATP + GDP + flux reverse coupling for R_NDPK1 + rev efficiency NDPK1_iso1_enzyme in the cytosol. Nucleoside-diphosphate kinase (ATP:GDP) (rev) (iso1) (EC 2.7.4.6), encoded by adk.
- ADP + GTP → ATP + GDP + flux reverse coupling for R_NDPK1 + rev efficiency NDPK1_iso2_enzyme in the cytosol. Nucleoside-diphosphate kinase (ATP:GDP) (rev) (iso2) (EC 2.7.4.6), encoded by ndk.
- ATP + H+ + Nicotinate D-ribonucleotide → Deamino-NAD+ + Diphosphate + flux forward coupling for R_NNATr + fwd efficiency NNATr_enzyme in the cytosol. Nicotinate-nucleotide adenylyltransferase (EC 2.7.7.1, 2.7.7.18), encoded by nadD.
- Deamino-NAD+ + Diphosphate → ATP + H+ + Nicotinate D-ribonucleotide + flux reverse coupling for R_NNATr + rev efficiency NNATr_enzyme in the cytosol. Nicotinate-nucleotide adenylyltransferase (rev) (EC 2.7.7.1, 2.7.7.18), encoded by nadD.

Subsystem: Nucleotide Salvage Pathway